A KEGG organism pathway
Organism: Mucilaginibacter sp. PAMC 26640 (Prokaryotes > Bacteria > Bacteroidota > Mucilaginibacter)
Derived from the reference map by orthology, which does not show that the pathway is active here.

[Reactions]
* trans-3-Chloro-2-propene-1-ol => trans-3-Chloroallyl aldehyde. trans-3-Chloro-2-propene-1-ol + NAD+ <=> trans-3-Chloroallyl aldehyde + NADH + H+ (R05233, EC 1.1.1.1). Catalysed by S-(hydroxymethyl)glutathione dehydrogenase / alcohol dehydrogenase: A0256_18685; alcohol dehydrogenase, propanol-preferring: A0256_20065.
* cis-3-Chloro-2-propene-1-ol => cis-3-Chloroallyl aldehyde. cis-3-Chloro-2-propene-1-ol + NAD+ <=> cis-3-Chloroallyl aldehyde + NADH + H+ (R05234, EC 1.1.1.1). Catalysed by S-(hydroxymethyl)glutathione dehydrogenase / alcohol dehydrogenase: A0256_18685; alcohol dehydrogenase, propanol-preferring: A0256_20065.

Name of this pathway: Chloroalkane and chloroalkene degradation - Mucilaginibacter sp. PAMC 26640
KEGG pathway mup00625
Class: Metabolism > Xenobiotics biodegradation and metabolism
